One subsystem of AGORA2 Streptococcus agalactiae FSL S3 277, a genome-scale metabolic model of Streptococcus agalactiae FSL S3 277, version 2.01: 20 reactions and 2 genes.

reaction | equation | compartment | EC | gene rule | PMID
Chorismate pyruvate lyase | chorismate → 4-hydroxybenzoate + Pyruvate | cytosol | 4.1.3.40 | - | -
Hydroxybenzoate octaprenyltransferase | 4-hydroxybenzoate + all-trans-Octaprenyl diphosphate → 3-Octaprenyl-4-hydroxybenzoate + Diphosphate | cytosol | 2.5.1.39 | - | -
Octaprenyl-hydroxybenzoate decarboxylase | 3-Octaprenyl-4-hydroxybenzoate + H+ → 2-Octaprenylphenol + CO2 | cytosol | 4.1.1.- | - | -
2-Octaprenylphenol hydroxylase (anaerobic) | 2-Octaprenylphenol + 2 ATP + 3 H2O + NAD+ → 2-Octaprenyl-6-hydroxyphenol + 2 ADP + 3 H+ + NADH + 2 phosphate | cytosol | - | - | -
2-octaprenyl-6-hydroxyphenol methylase | 2-Octaprenyl-6-hydroxyphenol + S-Adenosyl-L-methionine → 2-Octaprenyl-6-methoxyphenol + S-Adenosyl-L-homocysteine + H+ | cytosol | 2.1.1.222, 2.1.1.64 | - | -
2-octaprenyl-6-methoxyphenol hydroxylase (anaerobic) | 2-Octaprenyl-6-methoxyphenol + 2 ATP + 3 H2O + NAD+ → 2-Octaprenyl-6-methoxy-1,4-benzoquinol + 2 ADP + 3 H+ + NADH + 2 phosphate | cytosol | 1.14.13.- | - | -
2-Octaprenyl-6-methoxy-benzoquinol methylase | 2-Octaprenyl-6-methoxy-1,4-benzoquinol + S-Adenosyl-L-methionine → 2-Octaprenyl-3-methyl-6-methoxy- 1,4-benzoquinol + S-Adenosyl-L-homocysteine + H+ | cytosol | 2.1.1.201 | - | -
2-Octaprenyl-3-methyl-6-methoxy-1,4-benzoquinol hydroxylase (anaerobic) | 2-Octaprenyl-3-methyl-6-methoxy- 1,4-benzoquinol + 2 ATP + 3 H2O + NAD+ → 2-Octaprenyl-3-methyl-5-hydroxy-6-methoxy-1,4-benzoquinol + 2 ADP + 3 H+ + NADH + 2 phosphate | cytosol | 1.14.13.- | - | -
3-Dimethylubiquinonol 3-methyltransferase | 2-Octaprenyl-3-methyl-5-hydroxy-6-methoxy-1,4-benzoquinol + S-Adenosyl-L-methionine → S-Adenosyl-L-homocysteine + H+ + Ubiquinol-8 | cytosol | 2.1.1.64 | - | -
S-adenosylmethione:2-demthylmenaquinone methyltransferase (menaquinone 7), reversed | S-Adenosyl-L-homocysteine + H+ + Menaquinone 7 → 2-Demethylmenaquinone 7 + S-Adenosyl-L-methionine | cytosol | 2.1.1.163 | - | -
1,4-dihydroxy-2-naphthoate polyprenyltransferase | 2-Demethylmenaquinone 7 + CO2 + NADH + Diphosphate → 1,4-Dihydroxy-2-naphthoate + all-trans-Heptaprenyl diphosphate + NAD+ | cytosol | 2.5.1.74 | - | -
1,4-dihydroxy-2-naphthoate octaprenyltransferase (EC 2.5.1.74) | 1,4-Dihydroxy-2-naphthoate + Phytyl diphosphate ⇌ CO2 + Demethylphylloquinone + H+ + Diphosphate | cytosol | 2.5.1.74 | QOR44_RS08485 [WP_000174552.1] | -
1,4-dihydroxy-2-naphthoate octaprenyltransferase | 1,4-Dihydroxy-2-naphthoate + all-trans-Octaprenyl diphosphate → 2-Demethylmenaquinone 8 + CO2 + H+ + Diphosphate | cytosol | - | 1154781.3.2080.peg | -
S-adenosylmethione:2-demthylmenaquinone methyltransferase (menaquinone 8) | 2-Demethylmenaquinone 8 + S-Adenosyl-L-methionine → S-Adenosyl-L-homocysteine + H+ + Menaquinone 8 | cytosol | - | - | -
1,4-dihydroxy-2-naphthoate octaprenyltransferase | 1,4-Dihydroxy-2-naphthoate + H+ + all-trans-Octaprenyl diphosphate → 2-Demethylmenaquinol 8 + CO2 + Diphosphate | cytosol | 2.5.1.74 | QOR44_RS08485 [WP_000174552.1] | -
2 succinyl 6 hydroxy 2 4 cyclohexadiene 1 carboxylate synthase | 2-Oxoglutarate + H+ + Isochorismate ⇌ 2-Succinyl-6-hydroxy-2,4-cyclohexadiene-1-carboxylate + CO2 + Pyruvate | cytosol | 4.2.99.20, 2.2.1.9 | - | -
O-succinylbenzoate-CoA synthase | 2-Succinyl-6-hydroxy-2,4-cyclohexadiene-1-carboxylate → H2O + o-Succinylbenzoate | cytosol | 4.2.1.- | - | -
o-succinylbenzoate-CoA ligase | ATP + CoA + o-Succinylbenzoate → AMP + Diphosphate + O-Succinylbenzoyl-CoA | cytosol | 6.2.1.26 | - | -
naphthoate synthase | O-Succinylbenzoyl-CoA → CoA + 1,4-Dihydroxy-2-naphthoate | cytosol | 4.1.3.36 | - | -
Isochorismate Synthase | chorismate → Isochorismate | cytosol | - | - | -

Genes: QOR44_RS08485, 1154781.3.2080.peg

Subsystem: Ubiquinone and other terpenoid-quinone biosynthesis